One subsystem of L_lactis_310 (DriesClose/Validation-PaRMMoSaHN), a genome-scale metabolic model of an organism or community that the file does not name: 3 reactions.

reaction | equation | compartment | EC | gene rule | PMID
Acetate:CoA ligase (AMP-forming) | ATP + CoA + Acetate -> PPi + H+ + AMP + Acetyl-CoA | cytosol | 6.2.1.1 | - | -
ATP:acetate adenylyltransferase | ATP + Acetate -> PPi + Acetyl adenylate | cytosol | 6.2.1.1 | - | -
acetyl adenylate:CoA acetyltransferase | CoA + Acetyl adenylate -> H+ + AMP + Acetyl-CoA | cytosol | 6.2.1.1 | - | -

Subsystem: colupulone and cohumulone biosynthesis